Butanoate metabolism in Staphylococcus aureus subsp aureus M013
Subsystem of AGORA2 Staphylococcus aureus subsp aureus M013, a genome-scale metabolic model of Staphylococcus aureus subsp aureus M013, version 2.01. It holds 5 reactions and 5 genes.

- (S)-2-Acetolactate + proton -> (R)-Acetoin + Carbon dioxide in the cytosol. acetolactate decarboxylase (EC 4.1.1.5), encoded by M013TW_RS11240 or M013TW_RS13370. MetaNetX MNXR79588.
- (R)-Acetoin + Coenzyme A + Nicotinamide adenine dinucleotide <-> Acetaldehyde + Acetyl-CoA + proton + Nicotinamide adenine dinucleotide - reduced in the cytosol. acetoin dehydrogenase complex (EC 2.3.1.190), no gene assigned. MetaNetX MNXR9077.
- R R 2 3 Butanediol + Nicotinamide adenine dinucleotide <-> (R)-Acetoin + proton + Nicotinamide adenine dinucleotide - reduced in the cytosol. R R butanediol dehydrogenase (EC 1.1.1.4), encoded by M013TW_RS00560. MetaNetX MNXR79587.
- crotonoyl-CoA(4-) + proton + Nicotinamide adenine dinucleotide - reduced <-> Butanoyl-CoA + Nicotinamide adenine dinucleotide in the cytosol. acyl-CoA dehydrogenase (butanoyl-CoA) (EC 1.3.8.1), encoded by M013TW_RS00805 or M013TW_RS11610. MetaNetX MNXR410.
- proton + trans-Hex-2-enoyl-CoA + Nicotinamide adenine dinucleotide - reduced <-> Hexanoyl-CoA (n-C6:0CoA) + Nicotinamide adenine dinucleotide in the cytosol. acyl-CoA dehydrogenase (hexanoyl-CoA) (EC 1.3.8.1), encoded by M013TW_RS00805 or M013TW_RS11610. MetaNetX MNXR413.

Genes: M013TW_RS11240, M013TW_RS13370, M013TW_RS00805, M013TW_RS11610, M013TW_RS00560